SRR9275414.asm1 (Gibbons-Lab/2021_microbiome_course_data): Butanoate metabolism
Organism: an organism or community that the file does not name
15 reactions and 14 genes.
The model file names no subsystems; reactions are grouped by the subsystem or pathway that their identifiers have in BiGG, VMH, KEGG or MetaCyc, so a group may be only a fragment of its pathway.

1. AAAN
   Acetaldehyde + Acetyl-CoA + H+ + NADH ⇌ S-acetoin + CoA + NAD+  (cytosol)
   Genes: k79_222_31

2. Alcohol dehydrogenase (butanol) NADP depnedent, EC 1.1.1.-, 1.1.1.1, 1.1.1.188, 1.1.1.2, 1.1.1.21
   Butanol + NADP+ → Butanal + H+ + NADPH  (cytosol)
   Genes: k79_522_41

3. Butanol synthase, EC 1.1.1.-
   Butanal + H+ + NADH ⇌ 1-Butanol + NAD+  (cytosol)
   Genes: k79_1147_119 or k79_225_10 or k79_522_41

4. Butanol synthase (NADPH), EC 1.1.1.-, 1.1.1.1, 1.1.1.188, 1.1.1.2, 1.1.1.21
   Butanal + H+ + NADPH → 1-Butanol + NADP+  (cytosol)
   Genes: k79_522_41

5. 3-HYDROXYBUTYRATE-DEHYDROGENASE-RXN, EC 1.1.1.30
   (R)-3-Hydroxybutanoate + NAD+ ⇌ Acetoacetate + H+ + NADH  (cytosol)
   Genes: k79_612_12

6. R R  butanediol dehydrogenase, EC 1.1.1.4
   R R 2 3 Butanediol + NAD+ ⇌ R Acetoin + H+ + NADH  (cytosol)
   Genes: k79_355_99

7. Acetoin dehydrogenase, EC 1.1.1.303
   R Acetoin + NAD+ → Diacetyl + H+ + NADH  (cytosol)
   Genes: k79_862_51

8. ACTD_1
   Diacetyl + NADH + H+ → R Acetoin + NAD+  (cytosol)
   Genes: k79_824_32

9. SAOR
   Diacetyl + NADH + H+ → S-acetoin + NAD+  (cytosol)
   Genes: k79_824_32

10. Butyrate kinase, EC 2.7.2.7
   ATP + Butyrate (n-C4:0) ⇌ ADP + Butanoyl phosphate  (cytosol)
   Genes: k79_1247_17

11. Phosphate butyryltransferase, EC 2.3.1.19
   Butanoyl-CoA + Phosphate ⇌ Butanoyl phosphate + CoA  (cytosol)
   Genes: k79_1247_18 or k79_1263_7

12. HCO3 equilibration reaction, EC 4.2.1.1
   CO2 + H2O ⇌ H+ + Bicarbonate  (cytosol)
   Genes: k79_222_46 or k79_269_5 (can also be spontaneous)

13. T2ECR
   Crotonoyl-CoA + H+ + NADPH → Butanoyl-CoA + NADP+  (cytosol)
   Genes: k79_1281_15

14. BNOCA
   Butanoyl-CoA + H+ + NADPH → Butanal + CoA + NADP+  (cytosol)
   Genes: k79_522_41

15. Butyryl-coA reductase (NADH), EC 1.2.1.10, 1.2.1.57, 1.2.1.87
   Butanoyl-CoA + H+ + NADH → Butanal + CoA + NAD+  (cytosol)
   Genes: k79_522_41